AGORA2 Escherichia coli KTE48: Nucleotide salvage pathway
Organism: Escherichia coli KTE48
4 reactions and 6 genes.

1. Adenine Phosphoribosyltransferase (ADPT), EC 2.4.2.7, 2.4.2.8
   Adenine + 5-Phospho-alpha-D-ribose 1-diphosphate → AMP + Diphosphate  (cytosol)
   Genes: A1S5_RS16840 or WP_000127356.1

2. Guanine Phosphoribosyltransferase (GUAPRT), EC 2.4.2.22, 2.4.2.7, 2.4.2.8
   Guanine + 5-Phospho-alpha-D-ribose 1-diphosphate → GMP + Diphosphate  (cytosol)
   Genes: A1S5_RS18560 or A1S5_RS17890

3. Hypoxanthine Phosphoribosyltransferase (Hypoxanthine) (HXPRT), EC 2.4.2.8
   Hypoxanthine + 5-Phospho-alpha-D-ribose 1-diphosphate → IMP + Diphosphate  (cytosol)
   Genes: A1S5_RS18560

4. uracil phosphoribosyltransferase (UPPRT), EC 2.4.2.9
   5-Phospho-alpha-D-ribose 1-diphosphate + uracil → Diphosphate + UMP  (cytosol)
   Genes: unknown gene and (A1S5_RS06500 or WP_001295473.1)

Genes: A1S5_RS16840, WP_000127356.1, A1S5_RS18560, A1S5_RS17890, A1S5_RS06500, WP_001295473.1